# Degradation of aromatic compounds - Acidovorax sp. JS42
KEGG pathway ajs01220
Organism: Acidovorax sp. JS42 (Prokaryotes > Bacteria > Betaproteobacteria > Acidovorax)
Derived from the reference map by orthology, which does not show that the pathway is active here.
Class: Pathway map

Catechol meta-cleavage, catechol => acetyl-CoA / 4-methylcatechol => propanoyl-CoA (module M00569, complete in this genome):
1) Catechol => 2-Hydroxymuconate semialdehyde. Catechol + Oxygen <=> 2-Hydroxymuconate semialdehyde (R00816, EC 1.13.11.2). Catalysed by catechol 2,3-dioxygenase: Ajs_0214, Ajs_0218.
2) 2-Hydroxymuconate semialdehyde => 2-Hydroxymuconate. 2-Hydroxymuconate semialdehyde + NAD+ + H2O <=> 2-Hydroxymuconate + NADH + H+ (R02762, EC 1.2.1.85). Catalysed by aminomuconate-semialdehyde/2-hydroxymuconate-6-semialdehyde dehydrogenase: Ajs_0220.
3) 2-Hydroxymuconate <=> gamma-Oxalocrotonate (R03966, EC 5.3.2.6). Catalysed by 4-oxalocrotonate tautomerase: Ajs_0227, Ajs_0336.
4) gamma-Oxalocrotonate => 2-Hydroxy-2,4-pentadienoate. gamma-Oxalocrotonate <=> 2-Hydroxy-2,4-pentadienoate + CO2 (R02602, EC 4.1.1.77). Catalysed by 2-oxo-3-hexenedioate decarboxylase: Ajs_0225.
* Alternative to steps 2-4: 2-Hydroxymuconate semialdehyde => 2-Hydroxy-2,4-pentadienoate. 2-Hydroxy-2,4-pentadienoate + Formate <=> 2-Hydroxymuconate semialdehyde + H2O (R02604, EC 3.7.1.9). Catalysed by 2-hydroxymuconate-semialdehyde hydrolase: Ajs_0221.
5) 2-Hydroxy-2,4-pentadienoate => 4-Hydroxy-2-oxopentanoate. 2-Hydroxy-2,4-pentadienoate + H2O <=> 4-Hydroxy-2-oxopentanoate (R02601, EC 4.2.1.80). Catalysed by 2-keto-4-pentenoate hydratase: Ajs_1712; 2-oxopent-4-enoate/cis-2-oxohex-4-enoate hydratase: Ajs_0222.
6) 4-Hydroxy-2-oxopentanoate => Pyruvate + Acetaldehyde. Acetaldehyde + Pyruvate <=> 4-Hydroxy-2-oxopentanoate (R00750, EC 4.1.3.39). Catalysed by 4-hydroxy-2-oxovalerate/4-hydroxy-2-oxohexanoate aldolase: Ajs_0224.
7) Acetaldehyde => Acetyl-CoA. Acetaldehyde + CoA + NAD+ <=> Acetyl-CoA + NADH + H+ (R00228, EC 1.2.1.10). Catalysed by acetaldehyde/propanal dehydrogenase: Ajs_0223.
8) New starting compound: 4-Methylcatechol => 2-Hydroxy-5-methyl-cis,cis-muconic semialdehyde. 4-Methylcatechol + Oxygen <=> 2-Hydroxy-5-methyl-cis,cis-muconic semialdehyde (R05295, EC 1.13.11.2). Catalysed by catechol 2,3-dioxygenase: Ajs_0214, Ajs_0218.
9) 2-Hydroxy-5-methyl-cis,cis-muconic semialdehyde => 2-Hydroxy-5-methyl-cis,cis-muconate. 2-Hydroxy-5-methyl-cis,cis-muconic semialdehyde + NAD+ + H2O <=> 2-Hydroxy-5-methyl-cis,cis-muconate + NADH + H+ (R05353, EC 1.2.1.85). Catalysed by aminomuconate-semialdehyde/2-hydroxymuconate-6-semialdehyde dehydrogenase: Ajs_0220.
10) 2-Hydroxy-5-methyl-cis,cis-muconate <=> 2-Oxo-5-methyl-cis-muconate (R05389, EC 5.3.2.6). Catalysed by 4-oxalocrotonate tautomerase: Ajs_0227, Ajs_0336.
11) 2-Oxo-5-methyl-cis-muconate => 2-Hydroxy-cis-hex-2,4-dienoate. 2-Oxo-5-methyl-cis-muconate <=> 2-Hydroxy-cis-hex-2,4-dienoate + CO2 (R05374, EC 4.1.1.77). Catalysed by 2-oxo-3-hexenedioate decarboxylase: Ajs_0225.
* Alternative to steps 9-11: 2-Hydroxy-5-methyl-cis,cis-muconic semialdehyde => 2-Hydroxy-cis-hex-2,4-dienoate. 2-Hydroxy-5-methyl-cis,cis-muconic semialdehyde + H2O <=> Formate + 2-Hydroxy-cis-hex-2,4-dienoate (R05865, EC 3.7.1.9). Catalysed by 2-hydroxymuconate-semialdehyde hydrolase: Ajs_0221.
12) 2-Hydroxy-cis-hex-2,4-dienoate => 4-Hydroxy-2-oxohexanoic acid. 2-Hydroxy-cis-hex-2,4-dienoate + H2O <=> 4-Hydroxy-2-oxohexanoic acid (R05864, EC 4.2.1.132). Catalysed by 2-oxopent-4-enoate/cis-2-oxohex-4-enoate hydratase: Ajs_0222.
13) 4-Hydroxy-2-oxohexanoic acid => Pyruvate + Propanal. Propanal + Pyruvate <=> 4-Hydroxy-2-oxohexanoic acid (R05298, EC 4.1.3.43). Catalysed by 4-hydroxy-2-oxovalerate/4-hydroxy-2-oxohexanoate aldolase: Ajs_0224.
14) Propanal => Propanoyl-CoA. Propanal + NAD+ + CoA <=> Propanoyl-CoA + NADH + H+ (R09097, EC 1.2.1.87). Catalysed by acetaldehyde/propanal dehydrogenase: Ajs_0223.

Catechol ortho-cleavage, catechol => 3-oxoadipate (module M00568, complete in this genome):
1) Catechol => cis,cis-Muconate. Catechol + Oxygen <=> cis,cis-Muconate (R00817, EC 1.13.11.1). Catalysed by catechol 1,2-dioxygenase: Ajs_0142.
2) cis,cis-Muconate <=> (S)-5-Oxo-2,5-dihydrofuran-2-acetate (R06989, EC 5.5.1.1). Catalysed by muconate cycloisomerase: Ajs_0140.
3) (S)-5-Oxo-2,5-dihydrofuran-2-acetate <=> 2-Oxo-2,3-dihydrofuran-5-acetate (R06990, EC 5.3.3.4). Catalysed by muconolactone D-isomerase: Ajs_0141.
4) 2-Oxo-2,3-dihydrofuran-5-acetate => 3-Oxoadipate. 2-Oxo-2,3-dihydrofuran-5-acetate + H2O <=> 3-Oxoadipate (R02991, EC 3.1.1.24). Catalysed by 3-oxoadipate enol-lactonase: Ajs_3547.

Benzene degradation, benzene => catechol (module M00548, complete in this genome):
1) Benzene => Phenol. Benzene + Oxygen + NADH + H+ <=> Phenol + NAD+ + H2O (R10042, EC 1.14.13.244). Catalysed by phenol/toluene 2-monooxygenase (NADH) P3/A3: Ajs_0209; phenol/toluene 2-monooxygenase (NADH) P1/A1: Ajs_0207; phenol/toluene 2-monooxygenase (NADH) P2/A2: Ajs_0208; phenol/toluene 2-monooxygenase (NADH) P4/A4: Ajs_0210; phenol/toluene 2-monooxygenase (NADH) P5/A5: Ajs_0211; phenol/toluene 2-monooxygenase (NADH) P0/A0: Ajs_0206.
2) Phenol => Catechol. Phenol + Oxygen + NADH + H+ <=> Catechol + NAD+ + H2O (R10043, EC 1.14.13.244). Catalysed by phenol/toluene 2-monooxygenase (NADH) P3/A3: Ajs_0209; phenol/toluene 2-monooxygenase (NADH) P1/A1: Ajs_0207; phenol/toluene 2-monooxygenase (NADH) P2/A2: Ajs_0208; phenol/toluene 2-monooxygenase (NADH) P4/A4: Ajs_0210; phenol/toluene 2-monooxygenase (NADH) P5/A5: Ajs_0211; phenol/toluene 2-monooxygenase (NADH) P0/A0: Ajs_0206.

Further reactions:
* p-Tolualdehyde => Toluate. p-Tolualdehyde + NADP+ + H2O <=> Toluate + NADPH + H+ (R05289, EC 1.2.1.28). Catalysed by benzaldehyde dehydrogenase (NAD): Ajs_2827.
* 2-Methylbenzaldehyde => o-Toluate. 2-Methylbenzaldehyde + NADP+ + H2O <=> o-Toluate + NADPH + H+ (R05663, EC 1.2.1.28). Catalysed by benzaldehyde dehydrogenase (NAD): Ajs_2827.
* 3-Methylbenzaldehyde => m-Methylbenzoate. 3-Methylbenzaldehyde + NADP+ + H2O <=> m-Methylbenzoate + NADPH + H+ (R05664, EC 1.2.1.28). Catalysed by benzaldehyde dehydrogenase (NAD): Ajs_2827.
* Naphthalene => cis-1,2-Dihydronaphthalene-1,2-diol. Naphthalene + Oxygen + NADH + H+ <=> cis-1,2-Dihydronaphthalene-1,2-diol + NAD+ (R02968, EC 1.14.12.12). Catalysed by naphthalene 1,2-dioxygenase ferredoxin component: Ajs_3091; naphthalene 1,2-dioxygenase subunit alpha: Ajs_3092; naphthalene 1,2-dioxygenase subunit beta: Ajs_3093; naphthalene 1,2-dioxygenase ferredoxin reductase component: Ajs_3089.
* 5-Carboxymethyl-2-hydroxymuconate <=> 5-Carboxy-2-oxohept-3-enedioate (R04379, EC 5.3.3.10). Catalysed by 5-carboxymethyl-2-hydroxymuconate isomerase: Ajs_3495.
* Benzaldehyde => Benzoate. Benzaldehyde + NAD+ + H2O <=> Benzoate + NADH + H+ (R01419, EC 1.2.1.28). Catalysed by benzaldehyde dehydrogenase (NAD): Ajs_2827.
* 4-Methylcatechol => 3-Methyl-cis,cis-hexadienedioate. 4-Methylcatechol + Oxygen <=> 3-Methyl-cis,cis-hexadienedioate (R05299, EC 1.13.11.1). Catalysed by catechol 1,2-dioxygenase: Ajs_0142.
* 3-Methyl-cis,cis-hexadienedioate <=> 3-Methylmuconolactone (R09229, EC 5.5.1.1). Catalysed by muconate cycloisomerase: Ajs_0140.
* 2,3-Dihydroxytoluene => 2-Hydroxy-6-keto-2,4-heptadienoate. 2,3-Dihydroxytoluene + Oxygen <=> 2-Hydroxy-6-keto-2,4-heptadienoate (R04089, EC 1.13.11.2). Catalysed by catechol 2,3-dioxygenase: Ajs_0214, Ajs_0218.
* Toluene => o-Cresol. Toluene + Oxygen + NADH + H+ <=> o-Cresol + NAD+ + H2O (R03560, EC 1.14.13.243). Catalysed by phenol/toluene 2-monooxygenase (NADH) P3/A3: Ajs_0209; phenol/toluene 2-monooxygenase (NADH) P1/A1: Ajs_0207; phenol/toluene 2-monooxygenase (NADH) P2/A2: Ajs_0208; phenol/toluene 2-monooxygenase (NADH) P4/A4: Ajs_0210; phenol/toluene 2-monooxygenase (NADH) P5/A5: Ajs_0211; phenol/toluene 2-monooxygenase (NADH) P0/A0: Ajs_0206.
* o-Cresol => 2,3-Dihydroxytoluene. o-Cresol + Oxygen + NADH + H+ <=> 2,3-Dihydroxytoluene + NAD+ + H2O (R03608, EC 1.14.13.243). Catalysed by phenol/toluene 2-monooxygenase (NADH) P3/A3: Ajs_0209; phenol/toluene 2-monooxygenase (NADH) P1/A1: Ajs_0207; phenol/toluene 2-monooxygenase (NADH) P2/A2: Ajs_0208; phenol/toluene 2-monooxygenase (NADH) P4/A4: Ajs_0210; phenol/toluene 2-monooxygenase (NADH) P5/A5: Ajs_0211; phenol/toluene 2-monooxygenase (NADH) P0/A0: Ajs_0206.
* 3-Hydroxybenzaldehyde => 3-Hydroxybenzoate. 3-Hydroxybenzaldehyde + NAD+ + H2O <=> 3-Hydroxybenzoate + NADH + H+ (R07667, EC 1.2.1.28). Catalysed by benzaldehyde dehydrogenase (NAD): Ajs_2827.
* Phenol => 4-Hydroxybenzoate. 4-Hydroxybenzoate <=> Phenol + CO2 (R01238, EC 4.1.1.61). Catalysed by flavin prenyltransferase: Ajs_3224.
* Cyclohexanol => Cyclohexanone. Cyclohexanone + NADH + H+ <=> Cyclohexanol + NAD+ (R02229, EC 1.1.1.163). Catalysed by cyclopentanol dehydrogenase: Ajs_2100.
* Cyclohexanone => epsilon-Caprolactone. Cyclohexanone + Oxygen + NADPH + H+ <=> epsilon-Caprolactone + NADP+ + H2O (R02231, EC 1.14.13.22). Catalysed by cyclohexanone monooxygenase: Ajs_2102.
* epsilon-Caprolactone => 6-Hydroxyhexanoic acid. epsilon-Caprolactone + H2O <=> 6-Hydroxyhexanoic acid (R03751, EC 3.1.1.17). Catalysed by gluconolactonase: Ajs_1999.
* 6-Hydroxyhexanoic acid => Adipate semialdehyde. 6-Hydroxyhexanoic acid + NAD+ <=> Adipate semialdehyde + NADH + H+ (R05283, EC 1.1.1.258). Catalysed by 6-hydroxyhexanoate dehydrogenase: Ajs_2098.
* 3-Vinylcatechol => 2-Hydroxy-6-oxoocta-2,4,7-trienoate. 3-Vinylcatechol + Oxygen <=> 2-Hydroxy-6-oxoocta-2,4,7-trienoate (R05404, EC 1.13.11.2). Catalysed by catechol 2,3-dioxygenase: Ajs_0214, Ajs_0218.
* 2-Hydroxy-6-oxoocta-2,4,7-trienoate => Acrylic acid + 2-Hydroxy-2,4-pentadienoate. 2-Hydroxy-6-oxoocta-2,4,7-trienoate + H2O <=> 2-Hydroxy-2,4-pentadienoate + Acrylic acid (R05362, EC 3.7.1.9). Catalysed by 2-hydroxymuconate-semialdehyde hydrolase: Ajs_0221.
* 1-Methylnaphthalene => cis-1,2-Dihydroxy-1,2-dihydro-8-methylnaphthalene. 1-Methylnaphthalene + Oxygen + NADH + H+ <=> cis-1,2-Dihydroxy-1,2-dihydro-8-methylnaphthalene + NAD+ (R06909, EC 1.14.12.12). Catalysed by naphthalene 1,2-dioxygenase ferredoxin component: Ajs_3091; naphthalene 1,2-dioxygenase subunit alpha: Ajs_3092; naphthalene 1,2-dioxygenase subunit beta: Ajs_3093; naphthalene 1,2-dioxygenase ferredoxin reductase component: Ajs_3089.
* 1-Hydroxymethylnaphthalene => 1-Naphthaldehyde. 1-Hydroxymethylnaphthalene + NAD+ <=> 1-Naphthaldehyde + NADH + H+ (R06917, EC 1.1.1.1). Catalysed by S-(hydroxymethyl)glutathione dehydrogenase / alcohol dehydrogenase: Ajs_2800; alcohol dehydrogenase, propanol-preferring: Ajs_1889, Ajs_2098.
* (2-Naphthyl)methanol => 2-Naphthaldehyde. (2-Naphthyl)methanol + NAD+ <=> 2-Naphthaldehyde + NADH + H+ (R06927, EC 1.1.1.1). Catalysed by S-(hydroxymethyl)glutathione dehydrogenase / alcohol dehydrogenase: Ajs_2800; alcohol dehydrogenase, propanol-preferring: Ajs_1889, Ajs_2098.
* Nitrobenzene => Catechol. Nitrobenzene + Oxygen + NADH + H+ <=> Catechol + Nitrite + NAD+ (R07706, EC 1.14.12.23). Catalysed by naphthalene 1,2-dioxygenase ferredoxin component: Ajs_3091; naphthalene 1,2-dioxygenase subunit alpha: Ajs_3092; naphthalene 1,2-dioxygenase subunit beta: Ajs_3093; naphthalene 1,2-dioxygenase ferredoxin reductase component: Ajs_3089.
* 2,4-Dinitrotoluene => 4-Methyl-5-nitrocatechol. 2,4-Dinitrotoluene + NADH + Oxygen + H+ <=> 4-Methyl-5-nitrocatechol + NAD+ + Nitrite (R09233, EC 1.14.12.24). Catalysed by naphthalene 1,2-dioxygenase ferredoxin component: Ajs_3091; naphthalene 1,2-dioxygenase subunit alpha: Ajs_3092; naphthalene 1,2-dioxygenase subunit beta: Ajs_3093; naphthalene 1,2-dioxygenase ferredoxin reductase component: Ajs_3089.

Modules complete in this genome:
* Benzene degradation, benzene => catechol (M00548)
* Catechol ortho-cleavage, catechol => 3-oxoadipate (M00568)
* Catechol meta-cleavage, catechol => acetyl-CoA / 4-methylcatechol => propanoyl-CoA (M00569)
